One subsystem of SRR9205748.asm1 (Gibbons-Lab/2021_microbiome_course_data), a genome-scale metabolic model of an organism or community that the file does not name: 8 reactions and 5 genes.
The model file names no subsystems; reactions are grouped by the subsystem or pathway that their identifiers have in BiGG, VMH, KEGG or MetaCyc, so a group may be only a fragment of its pathway.

1. Acetate CoA ligase AMP-forming
   Acetate + ATP => Acetyl adenylate + Diphosphate  (cytosol)
   Genes: k141_64_407

2. Acetyl adenylate CoA ligase AMP-forming
   Acetyl adenylate + Coenzyme A <=> Acetyl-CoA + AMP  (cytosol)
   Genes: k141_64_407

3. Alpha-D-Glucose 1-epimerase
   D-Glucose <=> Beta-D-Glucose  (cytosol)

4. ATP D-glucose 6-phosphotransferase
   ATP + Beta-D-Glucose => ADP + Beta D glucose 6 phosphate + H+  (cytosol)
   Genes: k141_84_62

5. Gluconokinase
   ATP + D-Gluconate => 6-Phospho-D-gluconate + ADP + H+  (cytosol)
   Genes: k141_75_9

6. Aldose 1-epimerase, EC 5.1.3.3
   Alpha D-glucose <=> D-Glucose  (cytosol)
   Genes: k141_5_26

7. Hexokinase (D-glucose:ATP)
   ATP + D-Glucose => ADP + D-Glucose 6-phosphate + H+  (cytosol)
   Genes: k141_84_62

8. Ribokinase reversible
   ATP + D-Ribose => ADP + Alpha-D-Ribose 5-phosphate + H+  (cytosol)
   Genes: k141_2_275

Subsystem: Carbohydrate Metabolism